SRR9274592.asm1 (Gibbons-Lab/2021_microbiome_course_data): Pyrimidine metabolism
Organism: an organism or community that the file does not name
21 reactions and 7 genes.
The model file names no subsystems; reactions are grouped by the subsystem or pathway that their identifiers have in BiGG, VMH, KEGG or MetaCyc, so a group may be only a fragment of its pathway.

1. DATP:uridine 5'-phosphotransferase (DATUP), EC 2.7.1.48
   DATP + Uridine → DADP + H+ + UMP  (cytosol)
   Genes: k141_61_128

2. DCMP deaminase (DCMPDA), EC 3.5.4.12
   DCMP + H2O + H+ → DUMP + Ammonium  (cytosol)
   Genes: k141_22_62 or k141_85_38

3. DGTP:uridine 5'-phosphotransferase (DGTUP), EC 2.7.1.48
   DGTP + Uridine → DGDP + H+ + UMP  (cytosol)
   Genes: k141_61_128

4. Dihydropyrimidinase (DHPD), EC 3.5.2.2
   5,6-dihydrouracil + H2O → N-Carbamoyl-beta-alanine + H+  (cytosol)

5. Beta-ureidopropionase (BUPN), EC 3.5.1.6
   N-Carbamoyl-beta-alanine + H2O + 2 H+ → Beta-Alanine + CO2 + Ammonium  (cytosol)
   Genes: k141_36_35

6. DTTP:uridine 5'-phosphotransferase (DTTUP), EC 2.7.1.48
   DTTP + Uridine → DTDP + H+ + UMP  (cytosol)
   Genes: k141_61_128

7. Pyrimidine-nucleoside phosphorylase (cytosine) (PYNP1), EC 2.4.2.2
   Cytosine + Alpha-D-Ribose 1-phosphate ⇌ Cytidine + Phosphate  (cytosol)

8. DATP:cytidine 5'-phosphotransferase (DATCY), EC 2.7.1.48
   Cytidine + DATP → CMP + DADP + H+  (cytosol)
   Genes: k141_61_128

9. DCTP:cytidine 5'-phosphotransferase (DCTCP), EC 2.7.1.48
   Cytidine + DCTP → CMP + DCDP + H+  (cytosol)
   Genes: k141_61_128

10. DGTP:cytidine 5'-phosphotransferase (DGTCY), EC 2.7.1.48
   Cytidine + DGTP → CMP + DGDP + H+  (cytosol)
   Genes: k141_61_128

11. DTTP:cytidine 5'-phosphotransferase (DTTGY), EC 2.7.1.48
   Cytidine + DTTP → CMP + DTDP + H+  (cytosol)
   Genes: k141_61_128

12. DUTP:cytidine 5'-phosphotransferase (DUTCP), EC 2.7.1.48
   Cytidine + DUTP ⇌ CMP + DUDP + H+  (cytosol)
   Genes: k141_61_128

13. ITP:cytidine 5'-phosphotransferase (ITCY), EC 2.7.1.48
   Cytidine + ITP → CMP + H+ + IDP  (cytosol)
   Genes: k141_39_162 or k141_61_128

14. Pyruvate kinase(5) (PYK5), EC 2.7.1.40
   H+ + IDP + Phosphoenolpyruvate → ITP + Pyruvate  (cytosol)
   Genes: k141_119_132

15. Uridine kinase (ITP:Uridine) (URIK3), EC 2.7.1.48
   ITP + Uridine → H+ + IDP + UMP  (cytosol)
   Genes: k141_39_162 or k141_61_128

16. UTP:cytidine 5'-phosphotransferase (UTCY), EC 2.7.1.48
   Cytidine + UTP → CMP + H+ + UDP  (cytosol)
   Genes: k141_61_128

17. RNTR3_2
   CTP + Reduced FMN → DCTP + FMN C17H19N4O9P + H2O  (cytosol)
   Genes: k141_75_38

18. DCTP:uridine 5'-phosphotransferase (DCTUP), EC 2.7.1.48
   DCTP + Uridine → DCDP + H+ + UMP  (cytosol)
   Genes: k141_61_128

19. RNTR4_2
   Reduced FMN + UTP → DUTP + FMN C17H19N4O9P + H2O  (cytosol)
   Genes: k141_75_38

20. DUTP:uridine 5'-phosphotransferase (DUTUP), EC 2.7.1.48
   DUTP + Uridine → DUDP + H+ + UMP  (cytosol)
   Genes: k141_61_128

21. UTP:uridine 5'-phosphotransferase (UTUP), EC 2.7.1.48
   Uridine + UTP → H+ + UDP + UMP  (cytosol)
   Genes: k141_61_128